One subsystem of 490.6 (emmamglass/Bacterial_Pathogens_GENRE_Database), a genome-scale metabolic model of Neisseria sicca: 26 reactions and 27 genes.
The model file names no subsystems; reactions are grouped by the subsystem or pathway that their identifiers have in BiGG, VMH, KEGG or MetaCyc, so a group may be only a fragment of its pathway.
The model names genes by KEGG entries, such as acb:A1S_1269. These are probably homologs, not this organism's own genes.

1. Urea-1-carboxylate amidohydrolase, EC 3.5.1.54
   Allophanate + H2O + 3 H+ => 2 CO2 + 2 NH3  (cytosol)
   Genes: acb:A1S_1269 or rle:pRL100433 or ndp:E2C04_14660

2. 4-Guanidinobutanamide amidohydrolase, EC 3.5.1.4
   4-Guanidinobutanamide + H2O => 4-Guanidinobutanoate + NH3  (cytosol)
   Genes: nsi:A6J88_02270 or lagg:B0E33_10030 or vei:Veis_0353

3. L-erythro-4-Hydroxyglutamate:2-oxoglutarate aminotransferase, EC 2.6.1.1, 2.6.1.23
   2-Oxoglutarate + (2S,4R)-2-amino-4-hydroxypentanedioate <=> (2R)-2-hydroxy-4-oxopentanedioate + L-Glutamate  (cytosol)
   Genes: pmut:DPM13_18890 or nsi:A6J88_01530

4. 2-N-acetyl-L-ornithine:L-glutamate N-acetyltransferase, EC 2.3.1.35
   N-Acetylornithine + L-Glutamate <=> Ornithine + N-Acetyl-L-glutamate  (cytosol)
   Genes: nsi:A6J88_02310

5. Carbamoyl-phosphate:L-ornithine carbamoyltransferase, EC 2.1.3.3
   Ornithine + Carbamoylphosphate => Citrulline + Phosphate + H+  (cytosol)
   Genes: nsi:A6J88_12935

6. Ornithine Decarboxylase, EC 4.1.1.17
   Ornithine + H+ => CO2 + Putrescine  (cytosol)
   Genes: nsh:GXM_10276

7. L-Ornithine Ammonia-Lyase (Cyclizing; L-Proline-Forming), EC 4.3.1.12
   Ornithine => L-Proline + NH3  (cytosol)
   Genes: lib:E4T55_13080

8. rxn05776, EC 3.4.11.5
   L-Proline => H2O  (cytosol)
   Genes: vit:ADP71_27400 or nsi:A6J88_05445

9. L-proline:(acceptor) oxidoreductase, EC 1.5.99.8
   L-Proline + A <=> 1-Pyrroline-5-carboxylate + AH2  (cytosol)
   Genes: nsi:A6J88_01190

10. 1-pyrroline-5-carboxylate reductase, EC 1.5.1.2
   NADP + L-Proline <=> NADPH + 2 H+ + 1-Pyrroline-5-carboxylate  (cytosol)
   Genes: nsi:A6J88_03750 or aka:TKWG_11425

11. 1-pyrroline-5-carboxylate reductase, EC 1.5.1.2
   NAD + L-Proline <=> NADH + 2 H+ + 1-Pyrroline-5-carboxylate  (cytosol)
   Genes: nsi:A6J88_03750 or aka:TKWG_11425

12. ACETYLGLUTKIN-RXN, EC 2.7.2.8
   ATP + N-Acetyl-L-glutamate <=> n-acetylglutamyl-phosphate + ADP  (cytosol)
   Genes: nsi:A6J88_08985

13. N-Acetyl-G-Glutamyl-Phosphate Reductase, Irreversible, Mitochondrial, EC 1.2.1.38
   NADPH + H+ + n-acetylglutamyl-phosphate <=> 2-Acetamido-5-oxopentanoate + NADP + Phosphate  (cytosol)
   Genes: nsi:A6J88_04945

14. 2-N-acetyl-L-ornithine:2-oxoglutarate 5-aminotransferase, EC 2.6.1.11
   2-Oxoglutarate + N-Acetylornithine <=> L-Glutamate + 2-Acetamido-5-oxopentanoate  (cytosol)
   Genes: nsi:A6J88_09385

15. Amino-Acid N-Acetyltransferase, EC 2.3.1.1
   Acetyl-CoA + L-Glutamate => CoA + H+ + N-Acetyl-L-glutamate  (cytosol)
   Genes: nsi:A6J88_02310 or pbas:SMSP2_02029 or nsi:A6J88_04220

16. ATP-L-glutamate 5-phosphotransferase, EC 2.7.2.11
   ATP + L-Glutamate <=> ADP + L-Glutamyl 5-phosphate  (cytosol)
   Genes: nsi:A6J88_02710

17. Glutamate-5-Semialdehyde Dehydrogenase, Glyoxysome, EC 1.2.1.41
   L-Glutamyl 5-phosphate + NADPH + H+ => L-Glutamate5-semialdehyde + NADP + Phosphate  (cytosol)
   Genes: nsi:A6J88_07370

18. L-Glutamate 5-semialdehyde:NAD+ oxidoreductase, EC 1.2.1.88, 1.5.1.12
   H2O + NAD + L-Glutamate5-semialdehyde <=> NADH + L-Glutamate + 2 H+  (cytosol)
   Genes: nsi:A6J88_01190

19. rxn05124, EC 1.4.3.-, 1.4.3.M3
   gamma-L-Glutamylputrescine + H2O + O2 => gamma-glutamyl-gamma-butyraldehyde + NH3 + H2O2  (cytosol)
   Genes: nsi:A6J88_11280

20. N4-Acetylaminobutanal:NAD+ oxidoreductase, EC 1.2.1.3
   N4-Acetylaminobutanal + H2O + NAD <=> 4-Acetamidobutanoate + NADH + 2 H+  (cytosol)
   Genes: nsi:A6J88_06175

21. 4-Aminobutyraldehyde:NAD+ oxidoreductase, EC 1.2.1.3
   4-Aminobutanal + H2O + NADP <=> GABA + NADPH + 2 H+  (cytosol)
   Genes: nsi:A6J88_06175

22. 1-pyrroline dehydrogenase, EC 1.2.1.-, 1.2.1.19, 1.2.1.3
   H2O + NAD + 4-Aminobutanal <=> NADH + 2 H+ + GABA  (cytosol)
   Genes: nsi:A6J88_06175

23. Creatinine iminohydrolase, EC 3.5.4.1, 3.5.4.21
   Creatinine + H2O + H+ <=> N-Methylhydantoin + NH3  (cytosol)
   Genes: nma:NMA1129

24. L-erythro-4-Hydroxyglutamate:NAD+ oxidoreductase, EC 1.5.1.12, 1.5.99.8
   4-Hydroxy-L-glutamate + NADH + 2 H+ <=> L-4-Hydroxyglutamatesemialdehyde + H2O + NAD  (cytosol)
   Genes: nsi:A6J88_01190

25. HPROa, EC 1.5.1.2
   trans-4-Hydroxy-L-proline + NAD <=> NADH + 2 H+ + 3-Hydroxy-L-1-pyrroline-5-carboxylate  (cytosol)
   Genes: nsi:A6J88_03750 or aka:TKWG_11425

26. L-hydroxyproline dehydrogenase (NADP), EC 1.5.1.2
   NADP + trans-4-Hydroxy-L-proline <=> NADPH + 2 H+ + 3-Hydroxy-L-1-pyrroline-5-carboxylate  (cytosol)
   Genes: nsi:A6J88_03750 or aka:TKWG_11425

Genes: acb:A1S_1269, rle:pRL100433, ndp:E2C04_14660, nsi:A6J88_02310, pbas:SMSP2_02029, nsi:A6J88_04220, nsi:A6J88_02270, lagg:B0E33_10030, vei:Veis_0353, nsi:A6J88_12935, pmut:DPM13_18890, nsi:A6J88_01530, nsi:A6J88_07370, nsi:A6J88_02710, nsh:GXM_10276, vit:ADP71_27400, nsi:A6J88_05445, nsi:A6J88_11280, nsi:A6J88_06175, nma:NMA1129, lib:E4T55_13080, nsi:A6J88_08985, nsi:A6J88_01190, nsi:A6J88_03750, aka:TKWG_11425, nsi:A6J88_04945, nsi:A6J88_09385

Subsystem: Arginine and proline metabolism